One subsystem of Serinicoccus-marinus (paromita98/RECONSTRUCTION-OF-GENOME-SCALE-METABOLIC-MODEL), a genome-scale metabolic model of Serinicoccus marinus: 25 reactions and 6 genes.

1. Succinyl-CoA:acetyl-CoA C-acyltransferase, EC 2.3.1.9, 2.3.1.16
   CoA + 3-Oxoadipyl-CoA → Acetyl-CoA + Succinyl-CoA  (cytosol)
   Genes: NZ_CP043808_1_2551709_2550459 or NZ_CP043808_1_568861_567644
   KEGG R00829; MetaNetX MNXR94967

2. acetyl-CoA:propanoyl-CoA 2-C-acetyltransferase, EC 2.3.1.9, 2.3.1.16
   Acetyl-CoA + Propionyl-CoA ⇌ CoA + 2-Methylacetoacetyl-CoA  (cytosol)
   Genes: NZ_CP043808_1_2551709_2550459 or NZ_CP043808_1_568861_567644
   KEGG R00927; MetaNetX MNXR95195

3. butanoyl-CoA:acetyl-CoA C-butanoyltransferase, EC 2.3.1.9, 2.3.1.16
   Acetyl-CoA + Butyryl-CoA ⇌ CoA + 3-Oxohexanoyl-CoA  (cytosol)
   Genes: NZ_CP043808_1_2551709_2550459 or NZ_CP043808_1_568861_567644
   KEGG R01177; MetaNetX MNXR95196

4. Octanoyl-CoA:acetyl-CoA C-acyltransferase, EC 2.3.1.9, 2.3.1.16
   Acetyl-CoA + Octanoyl-CoA ⇌ CoA + 3-Oxodecanoyl-CoA  (cytosol)
   Genes: NZ_CP043808_1_2551709_2550459 or NZ_CP043808_1_568861_567644
   KEGG R03778; MetaNetX MNXR95198

5. myristoyl-CoA:acetylCoA C-myristoyltransferase, EC 2.3.1.9, 2.3.1.16
   Acetyl-CoA + Myristoyl-CoA ⇌ CoA + 3-Oxopalmitoyl-CoA  (cytosol)
   Genes: NZ_CP043808_1_2551709_2550459 or NZ_CP043808_1_568861_567644
   KEGG R03991; MetaNetX MNXR95203

6. Decanoyl-CoA:acetyl-CoA C-acyltransferase, EC 2.3.1.9, 2.3.1.16
   Acetyl-CoA + Decanoyl-CoA ⇌ CoA + 3-Oxododecanoyl-CoA  (cytosol)
   Genes: NZ_CP043808_1_2551709_2550459 or NZ_CP043808_1_568861_567644
   KEGG R04742; MetaNetX MNXR95200

7. Hexanoyl-CoA:acetyl-CoA C-acyltransferase, EC 2.3.1.9, 2.3.1.16
   Acetyl-CoA + Hexanoyl-CoA ⇌ CoA + 3-Oxooctanoyl-CoA  (cytosol)
   Genes: NZ_CP043808_1_2551709_2550459 or NZ_CP043808_1_568861_567644
   KEGG R04747; MetaNetX MNXR109092

8. rxn03796, EC 2.3.1.9, 2.3.1.16
   CoA + Benzoyl acetyl-CoA ⇌ H+ + Acetyl-CoA + Benzoyl-CoA  (cytosol)
   Genes: NZ_CP043808_1_2551709_2550459 or NZ_CP043808_1_568861_567644
   KEGG R05506; MetaNetX MNXR109642

9. Acyl-CoA:acetyl-CoA C-acyltransferase, EC 2.3.1.9, 2.3.1.16
   Acetyl-CoA + Acyl-CoA ⇌ CoA + 3-Oxoacyl-CoA  (cytosol)
   Genes: NZ_CP043808_1_2551709_2550459 or NZ_CP043808_1_568861_567644
   KEGG R00391; MetaNetX MNXR100928

10. Lauroyl-CoA:acetyl-CoA C-acyltransferase, EC 2.3.1.9, 2.3.1.16
   Acetyl-CoA + Lauroyl-CoA ⇌ CoA + 3-Oxotetradecanoyl-CoA  (cytosol)
   Genes: NZ_CP043808_1_2551709_2550459 or NZ_CP043808_1_568861_567644
   KEGG R03858; MetaNetX MNXR95201

11. rxn07681, EC 2.3.1.9, 2.3.1.16
   Acetyl-CoA + OPC6-CoA ⇌ CoA + 3-Oxo-OPC8-CoA  (cytosol)
   Genes: NZ_CP043808_1_2551709_2550459 or NZ_CP043808_1_568861_567644
   KEGG R07891; MetaNetX MNXR111474

12. rxn07685, EC 2.3.1.9, 2.3.1.16
   Acetyl-CoA + OPC4-CoA ⇌ CoA + 3-Oxo-OPC6-CoA  (cytosol)
   Genes: NZ_CP043808_1_2551709_2550459 or NZ_CP043808_1_568861_567644
   KEGG R07895; MetaNetX MNXR111478

13. rxn07689, EC 2.3.1.9, 2.3.1.16
   Acetyl-CoA + (+)-7-Isojasmonic acid CoA ⇌ CoA + 3-Oxo-OPC4-CoA  (cytosol)
   Genes: NZ_CP043808_1_2551709_2550459 or NZ_CP043808_1_568861_567644
   KEGG R07899; MetaNetX MNXR111482

14. rxn07727, EC 2.3.1.9, 2.3.1.16
   Acetyl-CoA + (4Z,7Z,10Z,13Z,16Z,19Z)-Docosahexaenoyl-CoA ⇌ CoA + (6Z,9Z,12Z,15Z,18Z,21Z)-3-Oxotetracosahexa-6,9,12,15,18,21-enoyl-CoA  (cytosol)
   Genes: NZ_CP043808_1_2551709_2550459 or NZ_CP043808_1_568861_567644
   KEGG R07937; MetaNetX MNXR111520

15. rxn07743, EC 2.3.1.9, 2.3.1.16
   Acetyl-CoA + (4Z,7Z,10Z,13Z,16Z)-Docosapentaenoyl-CoA ⇌ CoA + (6Z,9Z,12Z,15Z,18Z)-3-Oxotetracosapenta-6,9,12,15,18-enoyl-CoA  (cytosol)
   Genes: NZ_CP043808_1_2551709_2550459 or NZ_CP043808_1_568861_567644
   KEGG R07953; MetaNetX MNXR111536

16. 7-methyl-3-oxo-6-octenoyl-CoA:acetyl-CoA C-acyltransferase, EC 2.3.1.9, 2.3.1.16
   CoA + 7-Methyl-3-oxo-6-octenoyl-CoA ⇌ Acetyl-CoA + 5-Methylhex-4-enoyl-CoA  (cytosol)
   Genes: NZ_CP043808_1_2551709_2550459 or NZ_CP043808_1_568861_567644
   KEGG R08091; MetaNetX MNXR111670

17. 3-methylcrotonyl-CoA:acetyl-CoA C-acyltransferase, EC 2.3.1.9, 2.3.1.16
   CoA + 5-Methyl-3-oxo-4-hexenoyl-CoA ⇌ H+ + Acetyl-CoA + Dimethylacryloyl-CoA  (cytosol)
   Genes: NZ_CP043808_1_2551709_2550459 or NZ_CP043808_1_568861_567644
   KEGG R08095; MetaNetX MNXR111674

18. acetyl-CoA C-acyltransferase, putative / 3-ketoacyl-CoA thiolase, putative, EC 2.3.1.9, 2.3.1.16
   CoA + 3alpha,7alpha-Dihydroxy-5beta-24-oxocholestanoyl-CoA → Propionyl-CoA + Chenodeoxyglycocholoyl-CoA  (cytosol)
   Genes: NZ_CP043808_1_2551709_2550459 or NZ_CP043808_1_568861_567644

19. Acyl-CoA hydrolase, EC 3.1.2.20
   H2O + Acyl-CoA → 2 H+ + CoA + Carboxylic acid  (cytosol)
   Genes: NZ_CP043808_1_762128_761322
   KEGG R00383; MetaNetX MNXR106503

20. 3-ketoacyl-CoA thiolase, EC 2.3.1.9, 2.3.1.16
   CoA + 3-Oxostearoyl-CoA → H+ + Acetyl-CoA + Palmitoyl-CoA  (cytosol)
   Genes: NZ_CP043808_1_2551709_2550459 or NZ_CP043808_1_568861_567644

21. acyl-CoA oxidase (hexadecanoyl-CoA), peroxisomal, EC 1.3.3.6
   O2 + Palmitoyl-CoA → H2O2 + (2E)-Hexadecenoyl-CoA  (cytosol)
   Genes: NZ_CP043808_1_1190269_1189148 or NZ_CP043808_1_2552489_2554324 or NZ_CP043808_1_3218600_3217449

22. acyl-CoA oxidase (octadecanoyl-CoA), peroxisomal, EC 1.3.3.6
   H+ + O2 + strcoa → H2O2 + (2E)-Octadecenoyl-CoA  (cytosol)
   Genes: NZ_CP043808_1_1190269_1189148 or NZ_CP043808_1_2552489_2554324 or NZ_CP043808_1_3218600_3217449

23. acyl-CoA oxidase, EC 1.3.3.6
   O2 + Myristoyl-CoA → H2O2 + (2E)-Tetradecenoyl-CoA  (cytosol)
   Genes: NZ_CP043808_1_1190269_1189148 or NZ_CP043808_1_2552489_2554324 or NZ_CP043808_1_3218600_3217449

24. acyl-CoA oxidase (dodecanoyl-CoA), peroxisomal, EC 1.3.3.6
   O2 + Lauroyl-CoA → H2O2 + (2E)-Dodecenoyl-CoA  (cytosol)
   Genes: NZ_CP043808_1_1190269_1189148 or NZ_CP043808_1_2552489_2554324 or NZ_CP043808_1_3218600_3217449

25. acyl-CoA oxidase (decanoyl-CoA), peroxisomal, EC 1.3.3.6
   O2 + Decanoyl-CoA → H2O2 + (2E)-Decenoyl-CoA  (cytosol)
   Genes: NZ_CP043808_1_1190269_1189148 or NZ_CP043808_1_2552489_2554324 or NZ_CP043808_1_3218600_3217449

Genes: NZ_CP043808_1_2551709_2550459, NZ_CP043808_1_568861_567644, NZ_CP043808_1_762128_761322, NZ_CP043808_1_1190269_1189148, NZ_CP043808_1_2552489_2554324, NZ_CP043808_1_3218600_3217449

Subsystem: jasmonic acid biosynthesis